One subsystem of Lactobacillus johnsonii strain An197 (Tjmoutinho/Lactobacillus), a genome-scale metabolic model of Lactobacillus johnsonii: 35 reactions and 25 genes.
The model file names no subsystems; reactions are grouped by the subsystem or pathway that their identifiers have in BiGG, VMH, KEGG or MetaCyc, so a group may be only a fragment of its pathway.

reaction | equation | compartment | EC | gene rule | PMID
ATP phosphohydrolase (protein-secreting) | H2O + ATP -> ADP + Phosphate + H+ | cytosol | 3.6.1.15, 3.6.1.3, 3.6.1.5 | 33959_._305_._peg_._822 | -
guanosine-3',5'-bis(diphosphate) 3'-diphosphohydrolase | H2O + Guanosine 3',5'-bis(diphosphate) -> PPi + GDP | cytosol | 3.1.7.2 | 33959_._305_._peg_._1717 | -
ATP:AMP phosphotransferase | ATP + AMP + H+ <-> 2 ADP | cytosol | 2.7.4.3 | 33959_._305_._peg_._1435 | -
2'-Deoxyguanosine 5'-triphosphate:oxydized-thioredoxin 2'-oxidoreductase | GTP + trdrd -> H2O + dGTP + trdox | cytosol | 1.17.4.2 | 33959_._305_._peg_._988 | -
ATP:deoxyguanosine 5'-phosphotransferase | ATP + Deoxyguanosine <-> ADP + H+ + dGMP | cytosol | 2.7.1.113 | ((33959_._305_._peg_._1205 or 33959_._305_._peg_._1206) and (33959_._305_._peg_._1205 or 33959_._305_._peg_._1206)) or (33959_._305_._peg_._1205 or 33959_._305_._peg_._1206) | -
ATP:(d)GMP phosphotransferase | ATP + H+ + dGMP <-> ADP + dGDP | cytosol | 2.7.4.12, 2.7.4.8 | 33959_._305_._peg_._1363 or 33959_._305_._peg_._1363 | -
Adenosine ribohydrolase | H2O + Adenosine <-> D-Ribose + Adenine | cytosol | 3.2.2.1, 3.2.2.7, 3.2.2.8 | 33959_._305_._peg_._690 | -
Xanthosine ribohydrolase | H2O + Xanthosine <-> D-Ribose + XAN | cytosol | 3.2.2.1, 3.2.2.8 | 33959_._305_._peg_._690 | -
Inosine ribohydrolase | H2O + Inosine <-> D-Ribose + HYXN | cytosol | 3.2.2.1, 3.2.2.2, 3.2.2.8 | 33959_._305_._peg_._690 | -
Guanosine ribohydrolase | H2O + Guanosine <-> D-Ribose + Guanine | cytosol | 3.2.2.1, 3.2.2.8 | 33959_._305_._peg_._690 | -
GMP:diphosphate 5-phospho-alpha-D-ribosyltransferase | PRPP + Guanine -> PPi + H+ + GMP | cytosol | 2.4.2.22, 2.4.2.7, 2.4.2.8 | 33959_._305_._peg_._1038 or 33959_._305_._peg_._1609 | -
inosine-5'-phosphate:NADP+ oxidoreductase (aminating) | NADPH + 2 H+ + GMP -> NADP + NH3 + IMP | cytosol | 1.6.6.8, 1.7.1.7 | 33959_._305_._peg_._466 | -
IMP:L-aspartate ligase (GDP-forming) | GTP + L-Aspartate + IMP -> Phosphate + GDP + 2 H+ + Adenylosuccinate | cytosol | 6.3.4.4 | 33959_._305_._peg_._467 | -
N6-(1,2-dicarboxyethyl)AMP AMP-lyase (fumarate-forming) | Adenylosuccinate <-> AMP + Fumarate | cytosol | 4.3.2.2 | 33959_._305_._peg_._468 or 33959_._305_._peg_._468 | -
1-(5'-Phosphoribosyl)-5-amino-4-(N-succinocarboxamide)-imidazole AMP-lyase | SAICAR <-> H+ + Fumarate + AICAR | cytosol | 4.3.2.2 | 33959_._305_._peg_._468 or 33959_._305_._peg_._468 | -
IMP:NAD+ oxidoreductase | H2O + NAD + IMP <-> NADH + H+ + XMP | cytosol | 1.1.1.205 | 33959_._305_._peg_._887 or 33959_._305_._peg_._888 | -
ATP:GMP phosphotransferase | ATP + H+ + GMP <-> ADP + GDP | cytosol | 2.7.4.8 | 33959_._305_._peg_._1363 or 33959_._305_._peg_._1363 | -
Guanine aminohydrolase | H2O + H+ + Guanine <-> NH3 + XAN | cytosol | 3.5.4.3 | 33959_._305_._peg_._124 | -
XMP:pyrophosphate phosphoribosyltransferase | PRPP + XAN -> PPi + H+ + XMP | cytosol | 2.4.2.22, 2.4.2.8 | (33959_._305_._peg_._1038 or 33959_._305_._peg_._1609) or 33959_._305_._peg_._1523 | -
IMP:diphosphate phospho-D-ribosyltransferase | PRPP + HYXN -> PPi + H+ + IMP | cytosol | 2.4.2.8 | 33959_._305_._peg_._1038 or 33959_._305_._peg_._1609 | -
AMP:diphosphate phospho-D-ribosyltransferase | PRPP + Adenine -> PPi + AMP + H+ | cytosol | 2.4.2.7, 2.4.2.8 | 33959_._305_._peg_._1293 | -
ADPribose ribophosphohydrolase | H2O + ADPribose -> AMP + 2 H+ + ribose-5-phosphate | cytosol | 3.6.1.-, 3.6.1.13, 3.6.1.21 | 33959_._305_._peg_._337 | -
ATP:deoxyadenosine 5'-phosphotransferase | ATP + Deoxyadenosine <-> ADP + H+ + dAMP | cytosol | 2.7.1.76 | (33959_._305_._peg_._1205 or 33959_._305_._peg_._1206) and (33959_._305_._peg_._1205 or 33959_._305_._peg_._1206) | -
ATP:dAMP phosphotransferase | ATP + H+ + dAMP <-> ADP + dADP | cytosol | 2.7.4.11, 2.7.4.3 | 33959_._305_._peg_._1435 | -
2'-Deoxyadenosine 5'-diphosphate:oxidized-thioredoxin 2'-oxidoreductase | ADP + trdrd -> H2O + dADP + trdox | cytosol | 1.17.4.1 | 33959_._305_._peg_._848 | -
ATP:GTP 3'-diphosphotransferase | ATP + GTP <-> AMP + 2 H+ + Guanosine 5'-triphosphate,3'-diphosphate | cytosol | 2.7.6.5 | 33959_._305_._peg_._1717 or (33959_._305_._peg_._1055 or 33959_._305_._peg_._176) | -
2',3'-Cyclic AMP 3'-nucleotidohydrolase | H2O + 2',3'-Cyclic AMP -> H+ + 3'-AMP | cytosol | 3.1.4.16 | 33959_._305_._peg_._682 | -
2',3'-Cyclic GMP 3'-nucleotidohydrolase | H2O + 2',3'-Cyclic GMP -> H+ + Gp | cytosol | 3.1.4.16 | 33959_._305_._peg_._682 | -
ATP:adenosine 5'-phosphotransferase | ATP + Adenosine <-> ADP + AMP + H+ | cytosol | 2.7.1.20, 2.7.1.74 | 33959_._305_._peg_._114 | -
2'-Deoxyguanosine 5'-diphosphate:oxidized-thioredoxin 2'-oxidoreductase | GDP + trdrd -> H2O + dGDP + trdox | cytosol | 1.17.4.1 | 33959_._305_._peg_._848 | -
5-Hydroxyisourate amidohydrolase | H2O + 5-Hydroxyisourate -> H+ + 5-Hydroxy-2-oxo-4-ureido-2,5-dihydro-1H-imidazole-5-carboxylate | cytosol | 3.5.2.17 | 33959_._305_._peg_._1021 | -
rxn04457 | 5-Hydroxy-2-oxo-4-ureido-2,5-dihydro-1H-imidazole-5-carboxylate -> CO2 + (R)-Allantoin | cytosol | - | - | -
Deoxyadenosine aminohydrolase | H2O + H+ + Deoxyadenosine -> NH3 + Deoxyinosine | cytosol | 3.5.4.4 | 33959_._305_._peg_._124 | -
Adenosine aminohydrolase | H2O + H+ + Adenosine -> NH3 + Inosine | cytosol | 3.5.4.4 | 33959_._305_._peg_._124 | -
2'-Deoxyadenosine 5'-triphosphate:oxydized-thioredoxin 2'-oxidoreductase | ATP + trdrd -> H2O + dATP + trdox | cytosol | 1.17.4.2 | 33959_._305_._peg_._988 | -

Genes: 33959_._305_._peg_._1038, 33959_._305_._peg_._1609, 33959_._305_._peg_._822, 33959_._305_._peg_._468, 33959_._305_._peg_._1717, 33959_._305_._peg_._466, 33959_._305_._peg_._1435, 33959_._305_._peg_._988, 33959_._305_._peg_._1205, 33959_._305_._peg_._1206, 33959_._305_._peg_._690, 33959_._305_._peg_._1293, 33959_._305_._peg_._467, 33959_._305_._peg_._1363, 33959_._305_._peg_._1523, 33959_._305_._peg_._337, 33959_._305_._peg_._848, 33959_._305_._peg_._1055, 33959_._305_._peg_._176, 33959_._305_._peg_._682, 33959_._305_._peg_._887, 33959_._305_._peg_._888, 33959_._305_._peg_._114, 33959_._305_._peg_._1021, 33959_._305_._peg_._124

Subsystem: Purine metabolism